A KEGG organism pathway
Organism: Psychrobacter sp. G (Prokaryotes > Bacteria > other Gammaproteobacteria > Psychrobacter)
Derived from the reference map by orthology, which does not show that the pathway is active here.

## Reactions
  Selenate => Adenylyl selenate. ATP + Selenate <=> Diphosphate + Adenylyl selenate (R04929, EC 2.7.7.4). Catalysed by sulfate adenylyltransferase: sat (PSYCG_07320).
  L-Selenocystathionine => Selenohomocysteine. L-Selenocystathionine + H2O <=> Selenohomocysteine + Ammonia + Pyruvate (R04941, EC 4.4.1.13). Catalysed by cysteine-S-conjugate beta-lyase: PSYCG_00240.
  Selenohomocysteine => L-Selenomethionine. Selenohomocysteine + 5-Methyltetrahydropteroyltri-L-glutamate <=> L-Selenomethionine + Tetrahydropteroyltri-L-glutamate (R09365, EC 2.1.1.13, 2.1.1.14). Catalysed by 5-methyltetrahydrofolate--homocysteine methyltransferase: metH (PSYCG_02520); 5-methyltetrahydropteroyltriglutamate--homocysteine methyltransferase: PSYCG_05005.
  L-Selenomethionine => Selenomethionyl-tRNA(Met). ATP + L-Selenomethionine + tRNA(Met) <=> AMP + Diphosphate + Selenomethionyl-tRNA(Met) (R04773, EC 6.1.1.10). Catalysed by methionyl-tRNA synthetase: metG (PSYCG_08350).
  Selenite => Hydrogen selenide. Hydrogen selenide + 3 NADP+ + 3 H2O <=> Selenite + 3 NADPH + 5 H+ (R03596, EC 1.8.1.9). Catalysed by thioredoxin reductase (NADPH): PSYCG_02420.
  Methylselenic acid => Methaneselenol. 2 NADPH + 2 H+ + Methylselenic acid <=> 2 NADP+ + 2 H2O + Methaneselenol (R09372, EC 1.8.1.9). Catalysed by thioredoxin reductase (NADPH): PSYCG_02420.

The pathway described above: Selenocompound metabolism - Psychrobacter sp. G
KEGG pathway pso00450
Class: Metabolism > Metabolism of other amino acids
